Amino sugar and nucleotide sugar metabolism in Lactobacillus delbrueckii subsp. bulgaricus
Subsystem of Lactobacillus delbrueckii subsp. bulgaricus CNCM I-1519 (Tjmoutinho/Lactobacillus), a genome-scale metabolic model of Lactobacillus delbrueckii subsp. bulgaricus. It holds 12 reactions and 10 genes.
The model file names no subsystems; reactions are grouped by the subsystem or pathway that their identifiers have in BiGG, VMH, KEGG or MetaCyc, so a group may be only a fragment of its pathway.

1. CDP-3,6-dideoxy-D-glucose 2-epimerase (rxn02975_c), EC 5.1.3.10
   CDPparatose ⇌ CDPtyvelose  (cytosol)
   Genes: 1042400_._3_._peg_._539

2. N-Acetyl-D-glucosamine-6-phosphate amidohydrolase (rxn01484_c), EC 3.5.1.25
   H2O + N-Acetyl-D-glucosamine 6-phosphate ⇌ Acetate + D-Glucosamine phosphate  (cytosol)
   Genes: 1042400_._3_._peg_._1551

3. D-glucosamine-6-phosphate aminohydrolase (ketol isomerizing) (rxn00552_c), EC 3.5.99.6
   H2O + D-Glucosamine phosphate → NH3 + D-fructose-6-phosphate  (cytosol)
   Genes: 1042400_._3_._peg_._972

4. D-Glucosamine 1-phosphate 1,6-phosphomutase (rxn01485_c), EC 5.4.2.10
   D-Glucosamine1-phosphate ⇌ D-Glucosamine phosphate  (cytosol)
   Genes: 1042400_._3_._peg_._646

5. UDP-N-acetylmuramate:NADP+ oxidoreductase (rxn02285_c), EC 1.1.1.158, 1.3.1.98
   NADP + UDP-MurNAc ⇌ NADPH + H+ + UDP-N-acetylglucosamine enolpyruvate  (cytosol)
   Genes: 1042400_._3_._peg_._638

6. Phosphoenolpyruvate:UDP-N-acetyl-D-glucosamine 1-carboxyvinyl-transferase (rxn00461_c), EC 2.5.1.7
   UDP-N-acetylglucosamine + Phosphoenolpyruvate ⇌ Phosphate + UDP-N-acetylglucosamine enolpyruvate  (cytosol)
   Genes: 1042400_._3_._peg_._358

7. Acetyl-CoA:D-glucosamine-1-phosphate N-acetyltransferase (rxn03638_c), EC 2.3.1.157
   Acetyl-CoA + D-Glucosamine1-phosphate → CoA + H+ + N-Acetyl-D-glucosamine1-phosphate  (cytosol)
   Genes: 1042400_._3_._peg_._351 and 1042400_._3_._peg_._351

8. UTP:N-acetyl-alpha-D-glucosamine-1-phosphate uridylyltransferase (rxn00293_c), EC 2.7.7.23
   UTP + N-Acetyl-D-glucosamine1-phosphate ⇌ PPi + UDP-N-acetylglucosamine  (cytosol)
   Genes: 1042400_._3_._peg_._351 and 1042400_._3_._peg_._351

9. UDP-N-acetyl-D-glucosamine 2-epimerase (rxn00292_c), EC 3.2.1.183, 5.1.3.14
   H2O + UDP-N-acetylglucosamine → UDP + N-Acetyl-D-mannosamine  (cytosol)
   Genes: 1042400_._3_._peg_._539

10. UDP-N-acetyl-D-glucosamine 4-epimerase (rxn00295_c), EC 5.1.3.2, 5.1.3.7
   UDP-N-acetylglucosamine ⇌ UDP-N-acetyl-D-galactosamine  (cytosol)
   Genes: 1042400_._3_._peg_._1151

11. UDP-N-acetyl-D-glucosamine 2-epimerase (rxn00297_c), EC 5.1.3.14
   UDP-N-acetylglucosamine ⇌ UDP-N-acetyl-D-mannosamine  (cytosol)
   Genes: 1042400_._3_._peg_._539

12. ATP:D-galacturonate 1-phosphotransferase (rxn01455_c), EC 2.7.1.44
   ATP + D-Galacturonate ⇌ ADP + H+ + D-Galacturonate 1-phosphate  (cytosol)
   Genes: 1042400_._3_._peg_._505 or 1042400_._3_._peg_._506